One subsystem of TBepi149_SEED_model (celawson87/reverseEcology), a genome-scale metabolic model of an organism or community that the file does not name: 28 reactions and 13 genes.
The model file names no subsystems; reactions are grouped by the subsystem or pathway that their identifiers have in BiGG, VMH, KEGG or MetaCyc, so a group may be only a fragment of its pathway.

- Deoxyadenosine + H+ + H2O -> NH3 + Deoxyinosine in the cytosol_0. Deoxyadenosine aminohydrolase (EC 3.5.4.4), encoded by TBepi149_CDS_1542.
- H+ + Deoxyinosine + Phosphate <-> HYXN + deoxyribose-1-phosphate in the cytosol_0. Deoxyinosine:orthophosphate ribosyltransferase (EC 2.4.2.4), encoded by TBepi149_CDS_1544.
- Inosine + H+ + Phosphate <-> Ribose 1-phosphate + HYXN in the cytosol_0. inosine:orthophosphate ribosyltransferase (EC 2.4.2.15), encoded by TBepi149_CDS_1544.
- H+ + Xanthosine + Phosphate <-> Ribose 1-phosphate + XAN in the cytosol_0. Xanthosine:orthophosphate ribosyltransferase (EC 2.4.2.1), encoded by TBepi149_CDS_1544.
- H+ + Adenosine + Phosphate <-> Ribose 1-phosphate + Adenine in the cytosol_0. Adenosine:orthophosphate ribosyltransferase (EC 2.4.2.1), encoded by TBepi149_CDS_1544.
- Adenine + PRPP -> AMP + PPi in the cytosol_0. AMP:pyrophosphate phosphoribosyltransferase (EC 2.4.2.7), encoded by TBepi149_CDS_1476.
- Deoxyadenosine + H+ + Phosphate <-> Adenine + deoxyribose-1-phosphate in the cytosol_0. Deoxyadenosine:orthophosphate ribosyltransferase (EC 2.4.2.4), encoded by TBepi149_CDS_1544.
- H+ + Phosphate + Deoxyguanosine <-> Guanine + deoxyribose-1-phosphate in the cytosol_0. Deoxyguanosine:orthophosphate ribosyltransferase (EC 2.4.2.4), encoded by TBepi149_CDS_1544.
- H+ + Phosphate + Guanosine <-> Ribose 1-phosphate + Guanine in the cytosol_0. guanosine:orthophosphate ribosyltransferase (EC 2.4.2.15), encoded by TBepi149_CDS_1544.
- H+ + ATP + Sulfate <-> APS + PPi in the cytosol_0. ATP:sulfate adenylyltransferase (EC 2.7.7.4), encoded by TBepi149_CDS_1240.
- ATP + GTP <-> AMP + Guanosine 5'-triphosphate,3'-diphosphate in the cytosol_0. ATP:GTP 3'-pyrophosphotransferase (EC 2.7.6.5), encoded by TBepi149_CDS_1068.
- trdrd + ADP -> trdox + H2O + dADP in the cytosol_0. Ribonucleotide reductase: ADP (EC 1.17.4.1), encoded by TBepi149_CDS_1202 or TBepi149_CDS_1201.
- ATP + dADP <-> dATP + ADP in the cytosol_0. ATP:nucleoside-diphosphate phosphatransferase (EC 2.7.4.6), encoded by TBepi149_CDS_1078.
- dAMP + ATP <-> dADP + ADP in the cytosol_0. ATP:AMP phosphotransferase (EC 2.7.4.3), encoded by TBepi149_CDS_1706.
- H+ + H2O + Adenosine -> Inosine + NH3 in the cytosol_0. Adenosine aminohydrolase (EC 3.5.4.4), encoded by TBepi149_CDS_1542.
- ATP + IDP <-> ITP + ADP in the cytosol_0. ATP:nucleoside-diphosphate phosphatransferase (EC 2.7.4.6), encoded by TBepi149_CDS_1078.
- IMP + H2O + NAD <-> H+ + XMP + NADH in the cytosol_0. IMP:NAD+ oxidoreductase (EC 1.1.1.205), encoded by TBepi149_CDS_1639.
- ATP + XMP + H2O + L-Glutamine -> H+ + AMP + GMP + PPi + L-Glutamate in the cytosol_0. Xanthosine-5'-phosphate:L-glutamine amido-ligase (AMP-forming) (EC 6.3.5.2), encoded by TBepi149_CDS_1026.
- ATP + GMP <-> ADP + GDP in the cytosol_0. ATP:(d)GMP phosphotransferase (EC 2.7.4.8), encoded by TBepi149_CDS_1348.
- AMP + ATP <-> 2 ADP in the cytosol_0. ATP:AMP phosphotransferase (EC 2.7.4.3), encoded by TBepi149_CDS_1706.
- trdrd + GDP -> trdox + H2O + dGDP in the cytosol_0. Ribonucleotide reductase: GDP (EC 1.17.4.1), encoded by TBepi149_CDS_1202 or TBepi149_CDS_1201.
- dGMP + ATP <-> dGDP + ADP in the cytosol_0. ATP:(d)GMP phosphotransferase (EC 2.7.4.8), encoded by TBepi149_CDS_1348.
- ATP + dGDP <-> dGTP + ADP in the cytosol_0. ATP:nucleoside-diphosphate phosphatransferase (EC 2.7.4.6), encoded by TBepi149_CDS_1078.
- dGTP + H2O <-> H+ + Deoxyguanosine + Triphosphate in the cytosol_0. dGTP triphosphohydrolase (EC 3.1.5.1), encoded by TBepi149_CDS_1274.
- ATP + GDP <-> GTP + ADP in the cytosol_0. ATP:nucleoside-diphosphate phosphatransferase (EC 2.7.4.6), encoded by TBepi149_CDS_1078.
- ATP + H2O -> H+ + Phosphate + ADP in the cytosol_0. ATP phosphohydrolase (protein-secreting) (EC 3.6.3.50), encoded by unknown gene.
- H+ + 5-Hydroxy-2-oxo-4-ureido-2,5-dihydro-1H-imidazole-5-carboxylate -> CO2 + (R)-Allantoin in the cytosol_0. rxn04457, encoded by unknown gene.
- H+ + 5-Hydroxy-2-oxo-4-ureido-2,5-dihydro-1H-imidazole-5-carboxylate -> Allantoin + CO2 in the cytosol_0. rxn04456 (EC 4.1.1.-), encoded by unknown gene.

Subsystem: Purine metabolism